AGORA2 Yersinia kristensenii ATCC 33638, a genome-scale metabolic model of Yersinia kristensenii ATCC 33638: subsystems with one or two reactions

- 2-Hydroxymuconate <-> 4-Oxalocrotonate in the cytosol. 4-oxalocrotonate tautomerase (EC 5.3.2.6), encoded by g.2094.peg.1243 or g.2094.peg.4126.
- cis-1,2-dihydroxycyclohexa-3,5-diene-1-carboxylate + NAD+ -> Catechol + CO2 + H+ + NADH in the cytosol. 1,2-dihydrodihydroxybenzoate dehydrogenase (EC 1.3.1.25), encoded by g.2094.peg.338.
Subsystem: Benzoate degradation

- 4-hydroxybenzoate + H+ <-> CO2 + Phenol in the cytosol. 4 hydroxybenzoate carboxy lyase phenol forming, encoded by g.2094.peg.3045.
- 4-nitrophenyl phosphate(2-) + H2O -> H+ + phosphate + 4-Hydroxynitrobenzene, p-Nitrophenol in the cytosol. 4-Nitrophenyl phosphate phosphohydrolase (EC 3.1.3.1, 3.1.3.2, 3.1.3.41), encoded by g.2094.peg.802.
Subsystem: Aminobenzoate degradation

- dTTP + D-Glucose 1-phosphate + H+ -> dTDP-glucose(2-) + Diphosphate in the cytosol. Glucose-1-Phosphate Thymidylyltransferase (EC 2.7.7.24), encoded by g.2094.peg.3670.
- dTDP-glucose(2-) -> dTDP-4-dehydro-6-deoxy-alpha-D-glucose(2-) + H2O in the cytosol. DTDPglucose 4, 6-Dehydratase (EC 4.2.1.46), encoded by g.2094.peg.3975.
Subsystem: Nucleotide sugar metabolism

- H2O + Lactulose -> D-Fructose + D-Galactose in the cytosol. B-galactosidase (Lactulose), encoded by 527012.3.3450_12.peg or 527012.3.3451_12.peg.
Subsystem: Heparan sulfate degradation

- D-Galactarate -> 5-Dehydro-4-deoxy-D-glucarate + H2O in the cytosol. galactarate dehydratase (EC 4.2.1.42), encoded by g.2094.peg.3975.
Subsystem: Ascorbate and aldarate metabolism

- L-Glutamyl-tRNA(Glu) + H+ + NADPH -> L-Glutamate 1-semialdehyde + NADP+ + tRNA (Glu) in the cytosol. glutamyl-tRNA reductase (EC 1.2.1.70), encoded by g.2094.peg.1872.
- ATP + L-glutamate + tRNA (Glu) -> AMP + L-Glutamyl-tRNA(Glu) + Diphosphate in the cytosol. Glutamyl-tRNA synthetase (EC 6.1.1.17), encoded by g.2094.peg.4283.
Subsystem: tRNA Charging

- GTP + H2O -> 7,8-dihydroneopterin 3-triphosphate(4-) + Formate + H+ in the cytosol. GTP Cyclohydrolase I (EC 3.5.4.16), encoded by 527012.3.297_1.peg or 527012.3.30_1.peg.
Subsystem: Tetrahydrobiopterin metabolism

- CO2 + H2O <-> H+ + Bicarbonate in the cytosol. Carboxylic Acid Dissociation (EC 4.2.1.1), encoded by g.2094.peg.3790 or g.2094.peg.4313.
- Hydrogen peroxide + methanol -> formaldehyde + 2 H2O in the cytosol. Peroxidase (Multiple Substrates) (EC 1.11.1.21, 1.11.1.6, 1.11.1.7), encoded by g.2094.peg.4223.
Subsystem: Miscellaneous

- H2O + Isochorismate -> 2,3-Dihydro-2,3-dihydroxybenzoate + Pyruvate in the cytosol. isochorismatase (EC 3.3.2.1), encoded by g.2094.peg.678.
Subsystem: Biosynthesis of siderophore group nonribosomal peptides

- ATP + (R)-mevalonate -> (R)-5-phosphonatomevalonate(3-) + ADP + H+ in the cytosol. Mevalonate Kinase (ATP) Cytosol, encoded by g.2094.peg.3281 or g.2094.peg.993.
Subsystem: Squalene and cholesterol synthesis

- GT1b + H2O -> N-acetylneuraminate + GD1b in the cytosol. Sialidase, Cytosol (Neu2), encoded by g.2094.peg.917 or g.2094.peg.2291 or g.2094.peg.3350.
Subsystem: O-glycan degradation

- H2O + pantetheine -> cysteaminium + (R)-Pantothenate in the cytosol. (R)-Pantetheine Amidohydrolase (EC 3.5.1.92), encoded by g.2094.peg.1798.
- N-[(R)-pantothenoyl]-L-cysteinate + ATP <-> N-((R)-4-Phosphopantothenoyl)-L-cysteine + ADP + H+ in the cytosol. ATP:Pantothenate 4-Phosphotransferase (EC 2.7.1.33), encoded by g.2094.peg.3310.
Subsystem: CoA catabolism

- H2O + Diphosphate -> H+ + 2 phosphate in the cytosol. Inorganic Diphosphatase (EC 3.6.1.1), encoded by g.2094.peg.4212.
Subsystem: Oxidative phosphorylation

- NAD+ + All-trans-Retinol <-> H+ + NADH + All-trans-Retinal in the cytosol. Retinol Dehydrogenase (All-Trans) (EC 1.1.1.1, 1.1.1.105), encoded by g.2094.peg.1720 or g.2094.peg.4252 or g.2094.peg.1105 or g.2094.peg.2788.
Subsystem: Vitamin A metabolism

- ATP + Lipoate <-> lipoyl-AMP(1-) + Diphosphate in the cytosol. RE1944 (EC 2.3.1.65), encoded by g.2094.peg.4322 or g.2094.peg.3471.
Subsystem: Lipoate metabolism

- H2O + Sedoheptulose 1,7-bisphosphate -> phosphate + Sedoheptulose 7-phosphate in the cytosol. Sedoheptulose 1,7-bisphosphate 1-phosphohydrolase, encoded by g.2094.peg.2465 or g.2094.peg.4382.
Subsystem: Carbon fixation in photosynthetic organisms

- Naphthyl-2-methyl-succinic acid + Succinyl-CoA <-> Naphthyl-2-methyl-succinyl-CoA + Succinate in the cytosol. Acetyl-CoA:acetoacetyl-CoA transferase, alpha subunit (EC 2.8.3.8) (EC 2.8.3.-), encoded by (g.2094.peg.2037) and (g.2094.peg.2182).
Subsystem: Naphthalene degradation

- NAD+ + 5beta-cholestane-3alpha,7alpha,26-triol <-> H+ + NADH + 3alpha,7alpha-dihydroxy-5beta-cholestan-26-al in the cytosol. Alcohol Dehydrogenase Bile Acid Biosynthesis, encoded by g.2094.peg.1720 or g.2094.peg.2788 or g.2094.peg.4252 or g.2094.peg.1105.
Subsystem: Bile acid synthesis